Achromobacter xylosoxidans GCA_001299155.1 (cristalzucsd/Achromobacter_xylosoxidans): Tyrosine metabolism
Organism: Achromobacter xylosoxidans
4 reactions and 4 genes.
The model file names no subsystems; reactions are grouped by the subsystem or pathway that their identifiers have in BiGG, VMH, KEGG or MetaCyc, so a group may be only a fragment of its pathway.

- 3-(4-Hydroxyphenyl)pyruvate + O2 → CO2 + Homogentisate in the cytoplasm. 4 Hydroxyphenylpyruvateoxygen oxidoreductase (EC 1.13.11.27), encoded by G_CUJ55828__46__1 [CUJ55828.1].
- O2 + Homogentisate → H+ + 4 Maleylacetoacetate in the cytoplasm. Homogentisateoxygen 1 2 oxidoreductase decyclizing (EC 1.13.11.5), encoded by G_CUI37075__46__1 [CUI37075.1] or G_CUI37075__46__1 [CUI37075.1].
- 4 Maleylacetoacetate → 4 Fumarylacetoacetate in the cytoplasm. Maleylacetoacetate isomerase (EC 5.2.1.2), encoded by G_CUI57548__46__1 [CUI57548.1].
- H2O + 4 Fumarylacetoacetate → H+ + Acetoacetate + Fumarate in the cytoplasm. Fumarylacetoacetase (EC 3.7.1.2), encoded by G_CUI37058__46__1 [CUI37058.1].